Gut microbiome atlas model msp_0427: Fatty acid biosynthesis
Organism: [Eubacterium] sp. CAG:786 (metagenomic species pangenome msp_0427)
41 reactions.
The model file names no subsystems; reactions are grouped by the subsystem or pathway that their identifiers have in BiGG, VMH, KEGG or MetaCyc, so a group may be only a fragment of its pathway.

reaction | equation | compartment | EC | gene rule | PMID
Acetyl-CoA:carbon-dioxide ligase (ADP-forming) | ATP + Acetyl-CoA + H2CO3 <=> ADP + Phosphate + H+ + Malonyl-CoA | cytosol | 6.4.1.2 | - | -
malonyl-ACP:[acyl-carrier-protein] transferase | Malonyl-CoA + ACP <=> CoA + Malonyl-acyl-carrierprotein- | cytosol | 2.3.1.0, 2.3.1.39, 2.3.1.85, 2.3.1.86 | - | -
Octanoyl-[acyl-carrier protein]:malonyl-[acyl-carrier-protein] | H+ + Octanoyl-ACP + Malonyl-acyl-carrierprotein- => CO2 + 3-oxodecanoyl-acp + ACP | cytosol | 2.3.1.41, 2.3.1.85, 2.3.1.86, 2.3.1.179, 2.3.1.180 | - | -
(3R)-3-Hydroxydecanoyl-[acyl-carrier-protein]:NADP+ oxidoreductase | NADPH + H+ + 3-oxodecanoyl-acp => NADP + (R)-3-Hydroxydecanoyl-[acyl-carrier protein] | cytosol | 1.1.1.100, 2.3.1.85, 2.3.1.86 | - | -
(3R)-3-Hydroxybutanoyl-[acyl-carrier-protein] hydro-lyase | (R)-3-Hydroxydecanoyl-[acyl-carrier protein] <=> H2O + (2E)-Decenoyl-[acp] | cytosol | 2.3.1.85, 2.3.1.86, 4.2.1.58, 4.2.1.60, 4.2.1.61 | - | -
Decanoyl-[acyl-carrier protein]:malonyl-CoA | NADH + H+ + (2E)-Decenoyl-[acp] => NAD + Decanoyl-ACP | cytosol | 1.3.1.9, 2.3.1.86 | - | -
Decanoyl-[acyl-carrier protein]:malonyl-[acyl-carrier-protein] | H+ + Decanoyl-ACP + Malonyl-acyl-carrierprotein- => CO2 + 3-oxododecanoyl-acp + ACP | cytosol | 2.3.1.41, 2.3.1.85, 2.3.1.86, 2.3.1.179, 2.3.1.180 | - | -
(3R)-3-Hydroxydodecanoyl-[acyl-carrier-protein]:NADP+ oxidoreductase | NADPH + H+ + 3-oxododecanoyl-acp => NADP + D-3-Hydroxydodecanoyl-[acp] | cytosol | 1.1.1.100, 2.3.1.85, 2.3.1.86 | - | -
(3R)-3-Hydroxybutanoyl-[acyl-carrier-protein] hydro-lyase | D-3-Hydroxydodecanoyl-[acp] <=> H2O + (2E)-Dodecenoyl-[acp] | cytosol | 2.3.1.85, 2.3.1.86, 4.2.1.58, 4.2.1.60, 4.2.1.61 | - | -
Dodecanoyl-[acyl-carrier protein]:malonyl-CoA | NADH + H+ + (2E)-Dodecenoyl-[acp] => NAD + Dodecanoyl-ACP | cytosol | 1.3.1.9, 2.3.1.86 | - | -
dodecanoyl-[acyl-carrier-protein]:malonyl-[acyl-carrier-protein] | H+ + Dodecanoyl-ACP + Malonyl-acyl-carrierprotein- => CO2 + 3-oxotetradecanoyl-acp + ACP | cytosol | 2.3.1.41, 2.3.1.85, 2.3.1.86, 2.3.1.179, 2.3.1.180 | - | -
(3R)-3-Hydroxytetradecanoyl-[acyl-carrier-protein]:NADP+ | NADPH + H+ + 3-oxotetradecanoyl-acp => NADP + HMA | cytosol | 1.1.1.100, 2.3.1.85, 2.3.1.86 | - | -
(3R)-3-Hydroxypalmitoyl-[acyl-carrier-protein] hydro-lyase | HMA <=> H2O + (2E)-Tetradecenoyl-[acp] | cytosol | 2.3.1.85, 2.3.1.86, 4.2.1.61 | - | -
Tetradecanoyl-[acyl-carrier protein]:malonyl-CoA | NADH + H+ + (2E)-Tetradecenoyl-[acp] => NAD + Myristoyl-ACP | cytosol | 1.3.1.9, 2.3.1.86 | - | -
Tetradecanoyl-[acyl-carrier protein]:malonyl-[acyl-carrier-protein] | H+ + Myristoyl-ACP + Malonyl-acyl-carrierprotein- => CO2 + 3-oxohexadecanoyl-acp + ACP | cytosol | 2.3.1.41, 2.3.1.85, 2.3.1.86, 2.3.1.179, 2.3.1.180 | - | -
(3R)-3-Hydroxypalmitoyl-[acyl-carrier-protein]:NADP+ oxidoreductase | NADPH + H+ + 3-oxohexadecanoyl-acp => NADP + R-3-hydroxypalmitoyl-acyl-carrierprotein- | cytosol | 1.1.1.100, 2.3.1.85, 2.3.1.86 | - | -
(3R)-3-Hydroxypalmitoyl-[acyl-carrier-protein] hydro-lyase | R-3-hydroxypalmitoyl-acyl-carrierprotein- <=> H2O + (2E)-Hexadecenoyl-[acp] | cytosol | 2.3.1.85, 2.3.1.86, 4.2.1.61 | - | -
Hexadecanoyl-[acyl-carrier protein]:malonyl-CoA | NADH + H+ + (2E)-Hexadecenoyl-[acp] => NAD + hexadecanoyl-acp | cytosol | 1.3.1.9, 2.3.1.86 | - | -
Hexadecanoyl-[acyl-carrier protein:malonyl-CoA | NADPH + H+ + (2E)-Hexadecenoyl-[acp] => NADP + hexadecanoyl-acp | cytosol | 1.3.1.10, 2.3.1.85 | - | -
Tetradecanoyl-[acyl-carrier protein]:malonyl-CoA | NADPH + H+ + (2E)-Tetradecenoyl-[acp] => NADP + Myristoyl-ACP | cytosol | 1.3.1.10, 2.3.1.85 | - | -
Dodecanoyl-[acyl-carrier protein]: malonyl-CoA | NADPH + H+ + (2E)-Dodecenoyl-[acp] => NADP + Dodecanoyl-ACP | cytosol | 1.3.1.10, 2.3.1.85 | - | -
Decanoyl-[acyl-carrier protein]:malonyl-CoA | NADPH + H+ + (2E)-Decenoyl-[acp] => NADP + Decanoyl-ACP | cytosol | 1.3.1.10, 2.3.1.85 | - | -
butyryl-[acyl-carrier protein]:malonyl-[acyl-carrier-protein] | H+ + Butyryl-ACP + Malonyl-acyl-carrierprotein- => CO2 + 3-Oxohexanoyl-[acp] + ACP | cytosol | 2.3.1.41, 2.3.1.85, 2.3.1.86, 2.3.1.179, 2.3.1.180 | - | -
(3R)-3-Hydroxyhexanoyl-[acyl-carrier-protein]:NADP+ oxidoreductase | NADPH + H+ + 3-Oxohexanoyl-[acp] => NADP + D-3-Hydroxyhexanoyl-[acp] | cytosol | 1.1.1.100, 2.3.1.85, 2.3.1.86 | - | -
(3R)-3-Hydroxybutanoyl-[acyl-carrier-protein] hydro-lyase | D-3-Hydroxyhexanoyl-[acp] <=> H2O + (2E)-Hexenoyl-[acp] | cytosol | 2.3.1.85, 2.3.1.86, 4.2.1.58 | - | -
Hexanoyl-[acyl-carrier protein]:malonyl-CoA | NADH + H+ + (2E)-Hexenoyl-[acp] => NAD + Hexanoyl-ACP | cytosol | 1.3.1.9, 2.3.1.86 | - | -
hexanoyl-[acyl-carrier protein]:malonyl-[acyl-carrier-protein] | H+ + Hexanoyl-ACP + Malonyl-acyl-carrierprotein- => CO2 + 3-oxooctanoyl-acp + ACP | cytosol | 2.3.1.41, 2.3.1.85, 2.3.1.86, 2.3.1.179, 2.3.1.180 | - | -
(3R)-3-Hydroxyoctanoyl-[acyl-carrier-protein]:NADP+ oxidoreductase | NADPH + H+ + 3-oxooctanoyl-acp => NADP + (R)-3-Hydroxyoctanoyl-[acyl-carrier protein] | cytosol | 1.1.1.100, 2.3.1.85, 2.3.1.86 | - | -
(3R)-3-Hydroxybutanoyl-[acyl-carrier-protein] hydro-lyase | (R)-3-Hydroxyoctanoyl-[acyl-carrier protein] <=> H2O + (2E)-Octenoyl-[acp] | cytosol | 2.3.1.85, 2.3.1.86, 4.2.1.58, 4.2.1.59, 4.2.1.61 | - | -
Octanoyl-[acyl-carrier protein]:malonyl-CoA | NADH + H+ + (2E)-Octenoyl-[acp] => NAD + Octanoyl-ACP | cytosol | 1.3.1.9, 2.3.1.86 | - | -
Octanoyl-[acyl-carrier protein]:malonyl-CoA | NADPH + H+ + (2E)-Octenoyl-[acp] => NADP + Octanoyl-ACP | cytosol | 1.3.1.10, 2.3.1.85 | - | -
Hexanoyl-[acyl-carrier protein]:oxoacyl- and enoyl-reducing and | NADPH + H+ + (2E)-Hexenoyl-[acp] => NADP + Hexanoyl-ACP | cytosol | 1.3.1.10, 2.3.1.85 | - | -
Acyl-[acyl-carrier-protein]:malonyl-[acyl-carrier-protein] | H+ + Malonyl-acyl-carrierprotein- + Acetyl-ACP => CO2 + Acetoacetyl-ACP + ACP | cytosol | 2.3.1.41, 2.3.1.85, 2.3.1.86, 2.3.1.179, 2.3.1.180 | - | -
(3R)-3-Hydroxybutanoyl-[acyl-carrier protein]:NADP+ oxidoreductase | NADP + (R)-3-Hydroxybutanoyl-[acyl-carrier protein] <=> NADPH + H+ + Acetoacetyl-ACP | cytosol | 1.1.1.100, 2.3.1.85, 2.3.1.86 | - | -
Palmitate:CoA ligase (AMP-forming) | ATP + CoA + H+ + Palmitate => PPi + AMP + Palmitoyl-CoA | cytosol | 6.2.1.3 | - | -
(3R)-3-Hydroxybutanoyl-[acyl-carrier-protein] hydro-lyase | (R)-3-Hydroxybutanoyl-[acyl-carrier protein] <=> H2O + But-2-enoyl-[acyl-carrier protein] | cytosol | 4.2.1.58 | - | -
Butyryl-[acyl-carrier protein]:malonyl-CoA | NADH + H+ + But-2-enoyl-[acyl-carrier protein] => NAD + Butyryl-ACP | cytosol | 1.3.1.9, 2.3.1.86 | - | -
Butyryl-[acyl-carrier protein]:malonyl-CoA | NADPH + H+ + But-2-enoyl-[acyl-carrier protein] => NADP + Butyryl-ACP | cytosol | 1.3.1.10 | - | -
3oxoacyl-acp reductase (c18:0) | NADPH + H+ + 3-Oxostearoyl-[acp] => NADP + 3-Hydroxystearoyl-[acp] | cytosol | 1.1.1.100 | - | -
3hydroxyacyl-acp dehydratase (c18:0) | H2O + (2E)-Octadecenoyl-[acp] => 3-Hydroxystearoyl-[acp] | cytosol | 4.2.1.- | - | -
rxn07579 | NADH + H+ + (2E)-Octadecenoyl-[acp] => NAD + Stearoyl-[acyl-carrier protein] | cytosol | 1.3.1.- | - | -